Cardiolipin Biosynthesis CL(8:0/a-17:0/i-17:0/18:0) (PW576506)

Organism: Bos taurus
Category: Metabolic
Propagated by homology from PW371791

Description:
Cardiolipin (CL) is an important component of the inner mitochondrial membrane where it constitutes about 20% of the total lipid composition. It is essential for the optimal function of numerous enzymes that are involved in mitochondrial energy metabolism (Wikipedia). Cardiolipin biosynthesis occurs mainly in the mitochondria, but there also exists an alternative synthesis route for CDP-diacylglycerol that takes place in the endoplasmic reticulum. This second route may supplement this pathway. All membrane-localized enzymes are coloured dark green in the image. First, dihydroxyacetone phosphate (or glycerone phosphate) from glycolysis is used by the cytosolic enzyme glycerol-3-phosphate dehydrogenase [NAD(+)] to synthesize sn-glycerol 3-phosphate. Second, the mitochondrial outer membrane enzyme glycerol-3-phosphate acyltransferase esterifies an acyl-group to the sn-1 position of sn-glycerol 3-phosphate to form 1-acyl-sn-glycerol 3-phosphate (lysophosphatidic acid or LPA). Third, the enzyme 1-acyl-sn-glycerol-3-phosphate acyltransferase converts LPA into phosphatidic acid (PA or 1,2-diacyl-sn-glycerol 3-phosphate) by esterifying an acyl-group to the sn-2 position of the glycerol backbone. PA is then transferred to the inner mitochondrial membrane to continue cardiolipin synthesis. Fourth, magnesium-dependent phosphatidate cytidylyltransferase catalyzes the conversion of PA into CDP-diacylglycerol. Fifth, CDP-diacylglycerol--glycerol-3-phosphate 3-phosphatidyltransferase synthesizes phosphatidylglycerophosphate (PGP). Sixth, phosphatidylglycerophosphatase and protein-tyrosine phosphatase dephosphorylates PGP to form phosphatidylglycerol (PG). Last, cardiolipin synthase catalyzes the synthesis of cardiolipin by transferring a phosphatidyl group from a second CDP-diacylglycerol to PG. It requires a divalent metal cation cofactor.

Reactions among these elements:
1. Dihydroxyacetone phosphate + NADH => Glycerol 3-phosphate + NAD; enzyme: Glycerol-3-phosphate dehydrogenase [NAD(+)], cytoplasmic (GPD1)
2. Octanoyl-CoA + Glycerol 3-phosphate => Coenzyme A + LysoPA(8:0/0:0); enzyme: Glycerol-3-phosphate acyltransferase (GNPAT)
3. LysoPA(8:0/0:0) + Anteisoheptadecanoyl-CoA => Coenzyme A + PA(8:0/a-17:0); enzyme: 1-Acyl-sn-glycerol-3-phosphate acyltransferase epsilon

Proteins:
Glycerol-3-phosphate dehydrogenase [NAD(+)], cytoplasmic (GPD1, Q5EA88); Glycerol-3-phosphate dehydrogenase [NAD(+)], cytoplasmic (GPD1, Q2HJE6); Phosphatidate cytidylyltransferase 2 (CDS2, A0JNC1); CDP-diacylglycerol--glycerol-3-phosphate 3-phosphatidyltransferase, mitochondrial (PGS1, Q2KJ28); Glycerol-3-phosphate acyltransferase; 1-Acyl-sn-glycerol-3-phosphate acyltransferase epsilon; Phosphatidylglycerophosphatase and protein-tyrosine phosphatase 1; Cardiolipin synthase

Genes in the diagram:
GPAM, AGPAT4, PTPMT1, CRLS1

Metabolites:
Anteisoheptadecanoyl-CoA; Coenzyme A; Cytidine monophosphate; Cytidine triphosphate; Dihydroxyacetone phosphate; Glycerol 3-phosphate; Hydrogen Ion; LysoPA(8:0/0:0); NAD; NADH; Octanoyl-CoA; PA(8:0/a-17:0); PG(16:0/16:0); Phosphate; Pyrophosphate; Water